Cardiolipin Biosynthesis CL(20:5(5Z,8Z,11Z,14Z,17Z)/16:0/18:0/16:0) (SMP0233676)

Organism: Homo sapiens
Category: Metabolite Pathway / Metabolic

Description:
Cardiolipin (CL) is an important component of the inner mitochondrial membrane where it constitutes about 20% of the total lipid composition. It is essential for the optimal function of numerous enzymes that are involved in mitochondrial energy metabolism (Wikipedia). Cardiolipin biosynthesis occurs mainly in the mitochondria, but there also exists an alternative synthesis route for CDP-diacylglycerol that takes place in the endoplasmic reticulum. This second route may supplement this pathway. All membrane-localized enzymes are coloured dark green in the image. First, dihydroxyacetone phosphate (or glycerone phosphate) from glycolysis is used by the cytosolic enzyme glycerol-3-phosphate dehydrogenase [NAD(+)] to synthesize sn-glycerol 3-phosphate. Second, the mitochondrial outer membrane enzyme glycerol-3-phosphate acyltransferase esterifies an acyl-group to the sn-1 position of sn-glycerol 3-phosphate to form 1-acyl-sn-glycerol 3-phosphate (lysophosphatidic acid or LPA). Third, the enzyme 1-acyl-sn-glycerol-3-phosphate acyltransferase converts LPA into phosphatidic acid (PA or 1,2-diacyl-sn-glycerol 3-phosphate) by esterifying an acyl-group to the sn-2 position of the glycerol backbone. PA is then transferred to the inner mitochondrial membrane to continue cardiolipin synthesis. Fourth, magnesium-dependent phosphatidate cytidylyltransferase catalyzes the conversion of PA into CDP-diacylglycerol. Fifth, CDP-diacylglycerol--glycerol-3-phosphate 3-phosphatidyltransferase synthesizes phosphatidylglycerophosphate (PGP). Sixth, phosphatidylglycerophosphatase and protein-tyrosine phosphatase dephosphorylates PGP to form phosphatidylglycerol (PG). Last, cardiolipin synthase catalyzes the synthesis of cardiolipin by transferring a phosphatidyl group from a second CDP-diacylglycerol to PG. It requires a divalent metal cation cofactor.

Reactions among these elements:
1. Dihydroxyacetone phosphate + NADH => Glycerol 3-phosphate + NAD; enzyme: Glycerol-3-phosphate dehydrogenase [NAD(+)], cytoplasmic (GPD1)
2. Eicosapentaenoyl-CoA + Glycerol 3-phosphate => Coenzyme A + LysoPA(20:5(5Z,8Z,11Z,14Z,17Z)/0:0); enzyme: Glycerol-3-phosphate acyltransferase (GPAM)

Proteins:
Glycerol-3-phosphate dehydrogenase [NAD(+)], cytoplasmic (GPD1, P21695); 1-Acyl-sn-glycerol-3-phosphate acyltransferase epsilon (AGPAT5, Q9NUQ2); Phosphatidate cytidylyltransferase 2 (CDS2, O95674); CDP-diacylglycerol--glycerol-3-phosphate 3-phosphatidyltransferase, mitochondrial (PGS1, Q32NB8); Phosphatidylglycerophosphatase and protein-tyrosine phosphatase 1 (PTPMT1, Q8WUK0); Cardiolipin synthase (CRLS1, Q9UJA2)

Metabolites:
CDP-DG(18:0/16:0); Cytidine monophosphate; Cytidine triphosphate; Dihydroxyacetone phosphate; Eicosapentaenoyl-CoA; Glycerol 3-phosphate; LysoPA(20:5(5Z,8Z,11Z,14Z,17Z)/0:0); NAD; NADH; PA(20:5(5Z,8Z,11Z,14Z,17Z)/16:0); PG(16:0/16:0)

References:
PMID 16678169, PMID 21173190, PMID 22409430, PMID 18238778, PMID 16460752, PMID 24549054, PMID 7772607, PMID 14702039, PMID 17974005